# Lysine degradation - Campylobacter fetus subsp. fetus 04/554
KEGG pathway cft00310
Organism: Campylobacter fetus subsp. fetus 04/554 (Prokaryotes > Bacteria > Campylobacterota > Campylobacter)
Derived from the reference map by orthology, which does not show that the pathway is active here.
Class: Metabolism > Amino acid metabolism

[Reactions]
5-Oxopentanoate <=> Glutarate. 5-Oxopentanoate + NAD+ + H2O <=> Glutarate + NADH + H+ (R02401, EC 1.2.1.20). Catalysed by succinate-semialdehyde dehydrogenase / glutarate-semialdehyde dehydrogenase: gabD (CFF04554_0918).
D-Lysine <=> 6-Amino-2-oxohexanoate. D-Lysine + 2-Oxo acid <=> 6-Amino-2-oxohexanoate + D-Amino acid (R02851, EC 2.6.1.21). Catalysed by D-alanine transaminase: CFF04554_0558.
